Amino Sugar and Nucleotide Sugar Metabolism II (SMP0449212)

Organism: Haemophilus influenzae PittGG
Category: Metabolite Pathway / Metabolic
Propagated by homology from SMP0000906

Description
The synthesis of amino sugars and nucleotide sugars starts with the phosphorylation of N-Acetylmuramic acid (MurNac) through its transport from the periplasmic space to the cytoplasm. Once in the cytoplasm, MurNac and water undergo a reversible reaction through a N-acetylmuramic acid 6-phosphate etherase, producing a D-lactic acid and N-Acetyl-D-Glucosamine 6-phosphate. This latter compound can also be introduced into the cytoplasm through a phosphorylating PTS permase in the inner membrane that allows for the transport of N-Acetyl-D-glucosamine from the periplasmic space. N-Acetyl-D-Glucosamine 6-phosphate can also be obtained from chitin dependent reactions. Chitin is hydrated through a bifunctional chitinase to produce chitobiose. This in turn gets hydrated by a beta-hexosaminidase to produce N-acetyl-D-glucosamine. The latter undergoes an atp dependent phosphorylation leading to the production of N-Acetyl-D-Glucosamine 6-phosphate. N-Acetyl-D-Glucosamine 6-phosphate is then be deacetylated in order to produce Glucosamine 6-phosphate through a N-acetylglucosamine-6-phosphate deacetylase. This compound can either be isomerized or deaminated into Beta-D-fructofuranose 6-phosphate through a glucosamine-fructose-6-phosphate aminotransferase and a glucosamine-6-phosphate deaminase respectively. Glucosamine 6-phosphate undergoes a reversible reaction to glucosamine 1 phosphate through a phosphoglucosamine mutase. This compound is then acetylated through a bifunctional protein glmU to produce a N-Acetyl glucosamine 1-phosphate. N-Acetyl glucosamine 1-phosphate enters the nucleotide sugar synthesis by reacting with UTP and hydrogen ion through a bifunctional protein glmU releasing pyrophosphate and a Uridine diphosphate-N-acetylglucosamine.This compound can either be isomerized into a UDP-N-acetyl-D-mannosamine or undergo a reaction with phosphoenolpyruvic acid through UDP-N-acetylglucosamine 1-carboxyvinyltransferase releasing a phosphate and a UDP-N-Acetyl-alpha-D-glucosamine-enolpyruvate. UDP-N-acetyl-D-mannosamine undergoes a NAD dependent dehydrogenation through a UDP-N-acetyl-D-mannosamine dehydrogenase, releasing NADH, a hydrogen ion and a UDP-N-Acetyl-alpha-D-mannosaminuronate, This compound is then used in the production of enterobacterial common antigens. UDP-N-Acetyl-alpha-D-glucosamine-enolpyruvate is reduced through a NADPH dependent UDP-N-acetylenolpyruvoylglucosamine reductase, releasing a NADP and a UDP-N-acetyl-alpha-D-muramate. This compound is involved in the D-glutamine and D-glutamate metabolism.